One subsystem of Staphylococcus aureus subsp. aureus JH1 SEED model (ModelSEED/ProjectNotebooks), a genome-scale metabolic model of Staphylococcus aureus subsp. aureus JH1: 9 reactions and 8 genes.

reaction | equation | compartment | EC | gene rule | PMID
(S)-3-Hydroxy-3-methylglutaryl-CoA acetoacetyl-CoA-lyase | H2O + Acetyl-CoA + Acetoacetyl-CoA -> CoA + H+ + HMG-CoA | cytosol | 2.3.3.10 | peg.1036 | -
(R)-Mevalonate:NADP+ oxidoreductase (CoA acylating) | 2 NADPH + 2 H+ + HMG-CoA -> 2 NADP + CoA + Mevalonic acid | cytosol | 1.1.1.34 | peg.1035 | -
ATP:(R)-mevalonate 5-phosphotransferase | ATP + Mevalonic acid <-> ADP + 5-phosphomevalonate | cytosol | 2.7.1.36 | peg.2418 | -
ATP:(R)-5-phosphomevalonate phosphotransferase | ATP + 5-phosphomevalonate <-> ADP + 5-diphosphomevalonate | cytosol | 2.7.4.2 | peg.2416 | -
ATP:(R)-5-diphosphomevalonate carboxy-lyase (dehydrating) | ATP + 5-diphosphomevalonate -> ADP + Phosphate + CO2 + Isopentenyldiphosphate | cytosol | 4.1.1.33 | peg.2417 | -
Isopentenyl-diphosphate delta3-delta2-isomerase | Isopentenyldiphosphate <-> DMAPP | cytosol | 5.3.3.2 | peg.1862 | -
di-trans,poly-cis-Decaprenyl-diphosphate:isopentenyl-diphosphate | 7 Isopentenyldiphosphate + trans,trans,cis-Geranylgeranyl diphosphate -> 7 PPi + Bactoprenyl diphosphate | cytosol | 2.5.1.31 | peg.682 | -
Farnesyl diphosphate:Isopentenyl diphosphate farnesyl transferase | Isopentenyldiphosphate + Farnesyldiphosphate -> PPi + trans,trans,cis-Geranylgeranyl diphosphate | cytosol | 2.5.1.- | peg.682 | -
ATP: 4-(Cytidine 5'-diphospho)-2-C-methyl-D-erythritol | ATP + 4--cytidine5-diphospho-2-C-methyl-D-erythritol <-> ADP + 2-phospho-4--cytidine5-diphospho-2-C-methyl-D-erythritol | cytosol | 2.7.1.148 | peg.2197 | -

Subsystem: Mevalonate Branch of Isoprenoid Biosynthesis